Iron uptake and metabolism in an organism or community that the file does not name
Subsystem of P1_F7 (Mvgnu/glyclact), a genome-scale metabolic model of an organism or community that the file does not name. It holds 7 reactions and 5 genes.
The model file names no subsystems; reactions are grouped by the subsystem or pathway that their identifiers have in BiGG, VMH, KEGG or MetaCyc, so a group may be only a fragment of its pathway.

- 2-Oxoglutarate + L-Aspartate + O2 -> Erythro 3 HydroxyL aspartate + CO2 + Succinate in the cytosol. L Aspartate 3 hydroxylase, no gene assigned.
- L-2,4-Diaminobutanoate + Erythro 3 HydroxyL aspartate + L-Aspartate + Glycine + N5 hydroxyL ornithine + Ornithine + L-Serine + H+ -> Ferribactin Pputida KT2440 specific + 6 H2O in the cytosol. Ferribactin synthase  P putida specific, encoded by GPOEDKCD_02115 and GPOEDKCD_02117 and GPOEDKCD_03734.
- NADH + O2 + Ornithine -> H2O + N5 hydroxyL ornithine + NAD+ in the cytosol. L ornithine 5 monooxygenase, no gene assigned.
- Ferribactin Pputida KT2440 specific -> Pyoverdine precursor I in the periplasm. Pyoverdine maduration I, encoded by GPOEDKCD_03109.
- Pyoverdine precursor I -> Pyoverdine P putida specific in the periplasm. Pyoverdine maduration 2, no gene assigned.
- ATP [cytosol] + H2O [cytosol] + Pyoverdine P putida specific [periplasm] -> ADP [cytosol] + H+ [cytosol] + Phosphate [cytosol] + Pyoverdine P putida specific [extracellular space]. Pyoverdine export system, encoded by GPOEDKCD_01594.
- Iron (Fe3+) + Pyoverdine P putida specific <-> Ferrypyoverdine P putida KT2440 specific in the extracellular space. Ferripyoverdine complex formation  P putida KT2440 specific, spontaneous (no gene).